# Cardiolipin Biosynthesis CL(i-12:0/18:2(9Z,11Z)/18:2(9Z,11Z)/i-24:0) (SMP0049140, PW050048)

Organism: Homo sapiens
Category: Disease

## Description
Cardiolipin (CL) is an important component of the inner mitochondrial membrane where it constitutes about 20% of the total lipid composition. It is essential for the optimal function of numerous enzymes that are involved in mitochondrial energy metabolism. (Wikipedia) Cardiolipin biosynthesis occurs mainly in the mitochondria, but there also exists an alternative synthesis route for CDP-diacylglycerol that takes place in the endoplasmic reticulum. This second route may supplement this pathway. All membrane-localized enzymes are coloured dark green in the image. First, dihydroxyacetone phosphate (or glycerone phosphate) from glycolysis is used by the cytosolic enzyme glycerol-3-phosphate dehydrogenase [NAD(+)] to synthesize sn-glycerol 3-phosphate. Second, the mitochondrial outer membrane enzyme glycerol-3-phosphate acyltransferase esterifies an acyl-group to the sn-1 position of sn-glycerol 3-phosphate to form 1-acyl-sn-glycerol 3-phosphate (lysophosphatidic acid or LPA). Third, the enzyme 1-acyl-sn-glycerol-3-phosphate acyltransferase converts LPA into phosphatidic acid (PA or 1,2-diacyl-sn-glycerol 3-phosphate) by esterifying an acyl-group to the sn-2 position of the glycerol backbone. PA is then transferred to the inner mitochondrial membrane to continue cardiolipin synthesis. Fourth, magnesium-dependent phosphatidate cytidylyltransferase catalyzes the conversion of PA into CDP-diacylglycerol. Fifth, CDP-diacylglycerol--glycerol-3-phosphate 3-phosphatidyltransferase synthesizes phosphatidylglycerophosphate (PGP). Sixth, phosphatidylglycerophosphatase and protein-tyrosine phosphatase dephosphorylates PGP to form phosphatidylglycerol (PG). Last, cardiolipin synthase catalyzes the synthesis of cardiolipin by transferring a phosphatidyl group from a second CDP-diacylglycerol to PG. It requires a divalent metal cation cofactor. Newly synthesized cardiolipins undergo remodeling, a process carried out by the enzyme tafazzin. A mutated tafazzin gene disrupts this post-synthetic remodeling and causes Barth syndrome (BTHS), an X-linked human disease (PMID: 16973164). BTHS patients seem to lack acyl specificity and consequently, many potential cardiolipin species can exist (PMID: 16226238).

## Proteins
Phosphatidate cytidylyltransferase 2 (CDS2, O95674); Cardiolipin synthase (CRLS1, Q9UJA2); CDP-diacylglycerol--glycerol-3-phosphate 3-phosphatidyltransferase, mitochondrial (PGS1, Q32NB8); Glycerol-3-phosphate acyltransferase 1, mitochondrial (GPAM, Q9HCL2); Glycerol-3-phosphate dehydrogenase [NAD(+)], cytoplasmic (GPD1, P21695); Phosphatidylglycerophosphatase and protein-tyrosine phosphatase 1 (PTPMT1, Q8WUK0); 1-acyl-sn-glycerol-3-phosphate acyltransferase epsilon (AGPAT5, Q9NUQ2)

## Metabolites
(9Z,11Z)-Octadecadienoyl-CoA; CDP-DG(18:2(9Z,11Z)/i-24:0); CDP-DG(i-12:0/18:2(9Z,11Z)); CL(i-12:0/18:2(9Z,11Z)/18:2(9Z,11Z)/i-24:0); Coenzyme A; Cytidine monophosphate; Cytidine triphosphate; Dihydroxyacetone phosphate; Glycerol 3-phosphate; Hydrogen Ion; Isododecanoyl-CoA; LPA(i-12:0/0:0); NAD; NADH; PA(i-12:0/18:2(9Z,11Z)); PG(i-12:0/18:2(9Z,11Z)); PGP(i-12:0/18:2(9Z,11Z)); Phosphate; Pyrophosphate; Water

## Reactions and transport
1. NADH + Dihydroxyacetone phosphate + Hydrogen Ion => NAD + Glycerol 3-phosphate; catalysed by Glycerol-3-phosphate dehydrogenase [NAD(+)], cytoplasmic (GPD1)
2. Isododecanoyl-CoA + Glycerol 3-phosphate => Coenzyme A + LPA(i-12:0/0:0); catalysed by Glycerol-3-phosphate acyltransferase 1, mitochondrial (GPAM)
3. LPA(i-12:0/0:0) + (9Z,11Z)-Octadecadienoyl-CoA => Coenzyme A + PA(i-12:0/18:2(9Z,11Z)); catalysed by 1-acyl-sn-glycerol-3-phosphate acyltransferase epsilon (AGPAT5)
4. Cytidine triphosphate + PA(i-12:0/18:2(9Z,11Z)) => CDP-DG(i-12:0/18:2(9Z,11Z)) + Pyrophosphate; catalysed by Phosphatidate cytidylyltransferase 2 (CDS2); EC 2.7.7.41
5. CDP-DG(i-12:0/18:2(9Z,11Z)) + Glycerol 3-phosphate => Cytidine monophosphate + PGP(i-12:0/18:2(9Z,11Z)); catalysed by CDP-diacylglycerol--glycerol-3-phosphate 3-phosphatidyltransferase, mitochondrial (PGS1); EC 2.7.8.5
6. PGP(i-12:0/18:2(9Z,11Z)) + Water => PG(i-12:0/18:2(9Z,11Z)) + Phosphate; catalysed by Phosphatidylglycerophosphatase and protein-tyrosine phosphatase 1 (PTPMT1)
7. CDP-DG(18:2(9Z,11Z)/i-24:0) + PG(i-12:0/18:2(9Z,11Z)) => Cytidine monophosphate + CL(i-12:0/18:2(9Z,11Z)/18:2(9Z,11Z)/i-24:0); catalysed by Cardiolipin synthase (CRLS1)

## Linked pathways
Glycolysis via Dihydroxyacetone phosphate

## References
PMID 16678169, PMID 21173190, PMID 22409430, PMID 18238778, PMID 16460752, PMID 24549054, PMID 7772607, PMID 14702039, PMID 17974005